One subsystem of sco_target_model_sco_complete (kaist-sbml/gem), a genome-scale metabolic model of Streptomyces coelicolor A3(2): 18 reactions and 57 genes.

1. 2-Oxoadipate:lipoamde 2-oxidoreductase(decarboxylating and acceptor-succinylating)
   NAD+ + 2-Oxoadipate + CoA → NADH + CO2 + Glutaryl-CoA  (cytoplasm)
   Genes: (SCO7123 and SCO2181 and SCO5281) or (SCO0884 and SCO3443 and SCO3460 and SCO7123 and SCO2181) or SCO3443 or SCO3460 or SCO2180 or SCO4919

2. glutaryl-CoA dehydrogenase (citosol), EC 1.3.8.6, 1.3.99.7
   FAD + H+ + Glutaryl-CoA → Crotonoyl-CoA + FADH2 + CO2  (cytoplasm)
   Genes: SCO1701 or SCO6469 or SCO2774 or SCO2779 or SCO3051 or SCO4382 or SCO6787 or SCO1750 or SCO6791 or SCO1209 or SCO1428

3. 3-hydroxyacyl-CoA dehydratase (3-hydroxybutanoyl-CoA), EC 4.2.1.150, 4.2.1.17, 4.2.1.55
   (S)-3-Hydroxybutanoyl-CoA ⇌ Crotonoyl-CoA + H2O  (cytoplasm)
   Genes: SCO3834 or SCO1591 or SCO5385 or SCO6732 or SCO6026 or SCO6789 or SCO6475

4. aspartate kinase, EC 2.7.2.4
   L-Aspartate + ATP ⇌ ADP + 4-Phospho-L-aspartate  (cytoplasm)
   Genes: SCO3615

5. aspartate-semialdehyde dehydrogenase, EC 1.2.1.11
   NADP+ + Phosphate + L-Aspartate 4-semialdehyde ⇌ 4-Phospho-L-aspartate + H+ + NADPH  (cytoplasm)
   Genes: SCO3614 or SCO2640

6. homoserine dehydrogenase (NADPH), EC 1.1.1.3
   NADP+ + L-Homoserine ⇌ L-Aspartate 4-semialdehyde + NADPH + H+  (cytoplasm)
   Genes: SCO0420

7. dihydrodipicolinate synthase
   Pyruvate + L-Aspartate 4-semialdehyde → 2 H2O + H+ + 2,3-Dihydrodipicolinate  (cytoplasm)
   Genes: SCO1889 or SCO5744 or SCO1912

8. dihydrodipicolinate reductase (NADPH), EC 1.3.1.26
   NADPH + 2,3-Dihydrodipicolinate + H+ → 2,3,4,5-Tetrahydrodipicolinate + NADP+  (cytoplasm)
   Genes: SCO5739

9. tetrahydrodipicolinate succinylase, EC 2.3.1.117
   2,3,4,5-Tetrahydrodipicolinate + H2O + Succinyl-CoA → N-Succinyl-2-L-amino-6-oxoheptanedioate + CoA  (cytoplasm)
   Genes: SCO1916

10. succinyldiaminopimelate transaminase, EC 2.6.1.17
   N-Succinyl-LL-2,6-diaminoheptanedioate + 2-Oxoglutarate ⇌ N-Succinyl-2-L-amino-6-oxoheptanedioate + L-Glutamate  (cytoplasm)
   Genes: SCO7034 or SCO7537 or SCO5676 or SCO5655 or SCO1577 or SCO1284 or SCO4469 or SCO6769 or SCO6412 or SCO1865 or SCO1223

11. homoserine kinase, EC 2.7.1.39
   ATP + L-Homoserine → O-Phospho-L-homoserine + H+ + ADP  (cytoplasm)
   Genes: SCO5356

12. threonine synthase, EC 4.2.3.1
   O-Phospho-L-homoserine + H2O → L-Threonine + Phosphate  (cytoplasm)
   Genes: SCO4293 or SCO5355

13. Threonine aldolase
   L-Threonine → Glycine + Acetaldehyde  (cytoplasm)
   Genes: SCO1087 or SCO5470 or SCO4837 or SCO5364

14. succinyl-diaminopimelate desuccinylase, EC 3.5.1.18
   H2O + N-Succinyl-LL-2,6-diaminoheptanedioate → LL-2,6-Diaminoheptanedioate + Succinate  (cytoplasm)
   Genes: SCO5139

15. diaminopimelate epimerase, EC 5.1.1.7
   LL-2,6-Diaminoheptanedioate ⇌ meso-2,6-Diaminoheptanedioate  (cytoplasm)
   Genes: SCO5793

16. diaminopimelate decarboxylase, EC 4.1.1.20
   meso-2,6-Diaminoheptanedioate + H+ → CO2 + L-Lysine  (cytoplasm)
   Genes: SCO5353

17. lysine decarboxylase, EC 4.1.1.18
   L-Lysine + H+ → CO2 + 1,5-Diaminopentane  (cytoplasm)
   Genes: SCO7311

18. L-allo-Threonine Aldolase
   L-Allo-threonine → Acetaldehyde + Glycine  (cytoplasm)
   Genes: SCO1087 or SCO5470 or SCO4837 or SCO5364

Subsystem: Threonine and Lysine Metabolism